Cardiolipin Biosynthesis CL(i-12:0/i-22:0/i-16:0/i-16:0) (SMP0054483, PW055391)

Organism: Homo sapiens
Category: Disease

Description:
Cardiolipin (CL) is an important component of the inner mitochondrial membrane where it constitutes about 20% of the total lipid composition. It is essential for the optimal function of numerous enzymes that are involved in mitochondrial energy metabolism. (Wikipedia) Cardiolipin biosynthesis occurs mainly in the mitochondria, but there also exists an alternative synthesis route for CDP-diacylglycerol that takes place in the endoplasmic reticulum. This second route may supplement this pathway. All membrane-localized enzymes are coloured dark green in the image. First, dihydroxyacetone phosphate (or glycerone phosphate) from glycolysis is used by the cytosolic enzyme glycerol-3-phosphate dehydrogenase [NAD(+)] to synthesize sn-glycerol 3-phosphate. Second, the mitochondrial outer membrane enzyme glycerol-3-phosphate acyltransferase esterifies an acyl-group to the sn-1 position of sn-glycerol 3-phosphate to form 1-acyl-sn-glycerol 3-phosphate (lysophosphatidic acid or LPA). Third, the enzyme 1-acyl-sn-glycerol-3-phosphate acyltransferase converts LPA into phosphatidic acid (PA or 1,2-diacyl-sn-glycerol 3-phosphate) by esterifying an acyl-group to the sn-2 position of the glycerol backbone. PA is then transferred to the inner mitochondrial membrane to continue cardiolipin synthesis. Fourth, magnesium-dependent phosphatidate cytidylyltransferase catalyzes the conversion of PA into CDP-diacylglycerol. Fifth, CDP-diacylglycerol--glycerol-3-phosphate 3-phosphatidyltransferase synthesizes phosphatidylglycerophosphate (PGP). Sixth, phosphatidylglycerophosphatase and protein-tyrosine phosphatase dephosphorylates PGP to form phosphatidylglycerol (PG). Last, cardiolipin synthase catalyzes the synthesis of cardiolipin by transferring a phosphatidyl group from a second CDP-diacylglycerol to PG. It requires a divalent metal cation cofactor. Newly synthesized cardiolipins undergo remodeling, a process carried out by the enzyme tafazzin. A mutated tafazzin gene disrupts this post-synthetic remodeling and causes Barth syndrome (BTHS), an X-linked human disease (PMID: 16973164). BTHS patients seem to lack acyl specificity and consequently, many potential cardiolipin species can exist (PMID: 16226238).

Reactions:
1. NADH + Dihydroxyacetone phosphate + Hydrogen Ion => NAD + Glycerol 3-phosphate; catalyst: Glycerol-3-phosphate dehydrogenase [NAD(+)], cytoplasmic (GPD1)
2. Isododecanoyl-CoA + Glycerol 3-phosphate => Coenzyme A + LPA(i-12:0/0:0); catalyst: Glycerol-3-phosphate acyltransferase 1, mitochondrial (GPAM)
3. LPA(i-12:0/0:0) + Isodocosanoyl-CoA => Coenzyme A + PA(i-12:0/i-22:0); catalyst: 1-acyl-sn-glycerol-3-phosphate acyltransferase epsilon (AGPAT5)
4. PA(i-12:0/i-22:0) + Cytidine triphosphate => CDP-DG(i-12:0/i-22:0) + Pyrophosphate; catalyst: Phosphatidate cytidylyltransferase 2 (CDS2); EC 2.7.7.41
5. CDP-DG(i-12:0/i-22:0) + Glycerol 3-phosphate => Cytidine monophosphate + PGP(i-12:0/i-22:0); catalyst: CDP-diacylglycerol--glycerol-3-phosphate 3-phosphatidyltransferase, mitochondrial (PGS1); EC 2.7.8.5
6. Water + PGP(i-12:0/i-22:0) => PG(i-12:0/i-22:0) + Phosphate; catalyst: Phosphatidylglycerophosphatase and protein-tyrosine phosphatase 1 (PTPMT1)
7. PG(i-12:0/i-22:0) + CDP-DG(i-16:0/i-16:0) => Cytidine monophosphate + CL(i-12:0/i-22:0/i-16:0/i-16:0); catalyst: Cardiolipin synthase (CRLS1)

Linked pathways:
Glycolysis via Dihydroxyacetone phosphate

Proteins:
Phosphatidate cytidylyltransferase 2 (CDS2, O95674); Cardiolipin synthase (CRLS1, Q9UJA2); CDP-diacylglycerol--glycerol-3-phosphate 3-phosphatidyltransferase, mitochondrial (PGS1, Q32NB8); Glycerol-3-phosphate acyltransferase 1, mitochondrial (GPAM, Q9HCL2); Glycerol-3-phosphate dehydrogenase [NAD(+)], cytoplasmic (GPD1, P21695); Phosphatidylglycerophosphatase and protein-tyrosine phosphatase 1 (PTPMT1, Q8WUK0); 1-acyl-sn-glycerol-3-phosphate acyltransferase epsilon (AGPAT5, Q9NUQ2)

Metabolites:
CDP-DG(i-12:0/i-22:0); CDP-DG(i-16:0/i-16:0); CL(i-12:0/i-22:0/i-16:0/i-16:0); Coenzyme A; Cytidine monophosphate; Cytidine triphosphate; Dihydroxyacetone phosphate; Glycerol 3-phosphate; Hydrogen Ion; Isodocosanoyl-CoA; Isododecanoyl-CoA; LPA(i-12:0/0:0); NAD; NADH; PA(i-12:0/i-22:0); PG(i-12:0/i-22:0); PGP(i-12:0/i-22:0); Phosphate; Pyrophosphate; Water

References:
PMID 16678169, PMID 21173190, PMID 22409430, PMID 18238778, PMID 16460752, PMID 24549054, PMID 7772607, PMID 14702039, PMID 17974005